One subsystem of The Consensus Genome-Scale Metabolic Model of Yeast (hongzhonglu/digital_cell_course), a genome-scale metabolic model of Saccharomyces cerevisiae S288C: 34 reactions and 25 genes.

reaction | equation | compartment | EC | gene rule | PMID
alcohol acyltransferase (hexanoyl-CoA) | ethanol + hexanoyl-CoA <=> CoA + ethyl hexanoate | mitochondrion | 2.3.1.84 | EHT1 [YBR177C] or EEB1 [YPL095C] | -
alcohol acyltransferase (octanoyl-CoA) | ethanol + octanoyl-CoA <=> CoA + ethyl octanoate | mitochondrion | 2.3.1.84 | EHT1 [YBR177C] or EEB1 [YPL095C] | -
alcohol acyltransferase (butyryl-CoA) | ethanol + butanoyl-CoA <=> CoA + ethyl butanoate | mitochondrion | 2.3.1.84 | EHT1 [YBR177C] or EEB1 [YPL095C] | -
alcohol acetyltransferase (hexanol) | acetyl-CoA + hexanol <=> CoA + hexyl acetate | mitochondrion | 2.3.1.84 | ATF2 [YGR177C] or ATF1 [YOR377W] or EAT1 [YGR015C] | -
alcohol acyltransferase (decanoyl-CoA) | ethanol + decanoyl-CoA <=> CoA + ethyl decanoate | mitochondrion | 2.3.1.84 | EHT1 [YBR177C] or EEB1 [YPL095C] | -
mitochondrial ethanol O-acetyltransferase | acetyl-CoA + ethanol => CoA + ethyl acetate | mitochondrion | 2.3.1.268 | EAT1 [YGR015C] | -
pyruvate decarboxylase (aldedyde-forming) | 2-oxobutanoate + H+ => CO2 + propanal | cytoplasm | 4.1.1.1 | PDC6 [YGR087C] or PDC1 [YLR044C] or PDC5 [YLR134W] | -
aldehyde dehydrogenase (1-propanol, NAD) | H+ + NADH + propanal => NAD + propanol | cytoplasm | 1.1.1.-, 1.1.1.1, 1.1.1.284 | ADH5 [YBR145W] or SFA1 [YDL168W] or ADH1 [YOL086C] | -
alcohol acetyltransferase (propanol) | acetyl-CoA + propanol => CoA + propyl acetate | cytoplasm | 2.3.1.84 | ATF2 [YGR177C] or ATF1 [YOR377W] or EAT1 [YGR015C] | -
aldehyde dehydrogenase (1-propanol, NADP) | H+ + NADPH + propanal => NADP(+) + propanol | cytoplasm | 1.1.1.-, 1.1.1.2 | ADH7 [YCR105W] or YPR1 [YDR368W] or ADH6 [YMR318C] | -
aldehyde dehydrogenase | H2O + NAD + propanal <=> H+ + NADH + propionate | cytoplasm | 1.2.1.5 | ALD2 [YMR170C] or ALD3 [YMR169C] or ALD4 [YOR374W] | -
aldehyde dehydrogenase (1-propanol, NAD) | H+ + NADH + propanal => NAD + propanol | mitochondrion | 1.1.1.1 | ADH4 [YGL256W] or ADH3 [YMR083W] | -
aldehyde dehydrogenase (methionol, NAD) | H+ + NADH + methional => NAD + methionol | cytoplasm | 1.1.1.-, 1.1.1.1, 1.1.1.284 | ADH5 [YBR145W] or SFA1 [YDL168W] or ADH1 [YOL086C] | -
alcohol acetyltransferase (methionol) | acetyl-CoA + methionol => CoA + methionyl acetate | cytoplasm | 2.3.1.84 | ATF2 [YGR177C] or ATF1 [YOR377W] or EAT1 [YGR015C] | -
aldehyde dehydrogenase (methionol, NAD) | H+ + NADH + methional => NAD + methionol | mitochondrion | 1.1.1.1 | ADH4 [YGL256W] or ADH3 [YMR083W] | -
aldehyde dehydrogenase (methionol, NADP) | H+ + NADPH + methional => NADP(+) + methionol | cytoplasm | 1.1.1.-, 1.1.1.2 | ADH7 [YCR105W] or YPR1 [YDR368W] or ADH6 [YMR318C] | -
pyruvate decarboxylase (hydroxy-phenyl) | 3-(4-hydroxyphenyl)pyruvate + H+ => CO2 + (4-hydroxyphenyl)acetaldehyde | cytoplasm | 4.1.1.1 | PDC6 [YGR087C] or PDC1 [YLR044C] or PDC5 [YLR134W] | -
aldehyde dehydrogenase (tyrosol, NAD) | H+ + NADH + (4-hydroxyphenyl)acetaldehyde => NAD + tyrosol | cytoplasm | 1.1.1.-, 1.1.1.1, 1.1.1.284 | ADH5 [YBR145W] or SFA1 [YDL168W] or ADH1 [YOL086C] | -
alcohol acetyltransferase (tyrosol) | acetyl-CoA + tyrosol => CoA + tyrosyl acetate | cytoplasm | 2.3.1.84 | ATF2 [YGR177C] or ATF1 [YOR377W] or EAT1 [YGR015C] | -
aldehyde dehydrogenase (tyrosol, NADP) | H+ + NADPH + (4-hydroxyphenyl)acetaldehyde => NADP(+) + tyrosol | cytoplasm | 1.1.1.-, 1.1.1.2 | ADH7 [YCR105W] or YPR1 [YDR368W] or ADH6 [YMR318C] | -
aldehyde dehydrogenase (tyrosol, NAD) | H+ + NADH + (4-hydroxyphenyl)acetaldehyde => NAD + tyrosol | mitochondrion | 1.1.1.1 | ADH4 [YGL256W] or ADH3 [YMR083W] | -
short-chain-fatty-acid-CoA ligase (propionate) | ATP + CoA + propionate <=> AMP + diphosphate + propionyl-CoA | peroxisome | 6.2.1.3 | FAA1 [YOR317W] or FAA2 [YER015W] or FAA3 [YIL009W] or FAA4 [YMR246W] | -
alcohol acyltransferase (propionyl-CoA) | ethanol + propionyl-CoA <=> CoA + ethyl propionate | mitochondrion | 2.3.1.84 | EHT1 [YBR177C] or EEB1 [YPL095C] | -
ethyl-(2S)-lactate esterase, c | (S)-lactate + ethanol + H+ <=> H2O + ethyl (2S)-lactate | cytoplasm | 3.1.-.- | IAH1 [YOR126C] | -
ethyl-(2R)-lactate esterase, c | (R)-lactate + ethanol + H+ <=> H2O + ethyl (2R)-lactate | cytoplasm | 3.1.-.- | IAH1 [YOR126C] | -
diethyl-succinate esterase, c | 2 ethanol + 2 H+ + succinate <=> 2 H2O + diethyl succinate | cytoplasm | 3.1.-.- | IAH1 [YOR126C] | -
monoethyl-succinate esterase, c | ethanol + H+ + succinate <=> H2O + monoethyl succinate | cytoplasm | 3.1.-.- | IAH1 [YOR126C] | -
ethyl-benzoate esterase, c | ethanol + H+ + Benzoate <=> H2O + ethyl benzoate | cytoplasm | 3.1.-.- | IAH1 [YOR126C] | -
ethyl-pyruvate esterase, c | ethanol + H+ + pyruvate <=> H2O + ethyl pyruvate | cytoplasm | 3.1.-.- | IAH1 [YOR126C] | -
benzyl-acetate esterase, c | acetate + H+ + benzyl alcohol <=> H2O + benzyl acetate | cytoplasm | 3.1.-.- | IAH1 [YOR126C] | -
isobutyraldehyde dehydrogenase, c | H2O + isobutyraldehyde + NAD <=> 2 H+ + NADH + isobutyrate | cytoplasm | 1.2.1.3 | ALD4 [YOR374W] or ALD6 [YPL061W] | -
ethyl-isobutyrate esterase, c | ethanol + H+ + isobutyrate <=> H2O + ethyl isobutyrate | cytoplasm | 3.1.-.- | IAH1 [YOR126C] | -
2-methylbutanal dehydrogenase, c | 2-methylbutanal + H2O + NAD <=> 2 H+ + NADH + 2-methylbutyrate | cytoplasm | 1.2.1.3 | ALD4 [YOR374W] or ALD6 [YPL061W] | -
ethyl-2-methylbutyrate esterase, c | ethanol + H+ + 2-methylbutyrate <=> H2O + ethyl 2-methylbutyrate | cytoplasm | 3.1.-.- | IAH1 [YOR126C] | -

Genes: EHT1, EEB1, ATF2, ATF1, EAT1, PDC6, PDC1, PDC5, ADH5, SFA1, ADH1, ADH4, ADH3, ADH7, YPR1, ADH6, ALD2, ALD3, ALD4, FAA1, FAA2, FAA3, FAA4, IAH1, ALD6

Subsystem: Fatty acid ester pathway